# Glutathione metabolism - Bradyrhizobium sp. 62B
KEGG pathway bray00480
Organism: Bradyrhizobium sp. 62B (Prokaryotes > Bacteria > Alphaproteobacteria > Bradyrhizobium)
Genes are placed on KEGG's reference pathway by orthology. The organism may not use every step.
Only part of this genome's gene assignments is listed here.
Class: Metabolism > Metabolism of other amino acids

Glutathione biosynthesis, glutamate => glutathione (module M00118, complete in this genome)
(1) L-Glutamate => gamma-L-Glutamyl-L-cysteine. ATP + L-Glutamate + L-Cysteine <=> ADP + Orthophosphate + gamma-L-Glutamyl-L-cysteine (R00894, EC 6.3.2.2). Catalysed by glutamate---cysteine ligase: ML401_02890.
(2) gamma-L-Glutamyl-L-cysteine => Glutathione. ATP + gamma-L-Glutamyl-L-cysteine + Glycine <=> ADP + Orthophosphate + Glutathione (R00497, EC 6.3.2.3). Catalysed by glutathione synthase: gshB (ML401_34640).

Further reactions
- NADPH + Glutathione disulfide => NADP+ + Glutathione. 2 Glutathione + NADP+ <=> Glutathione disulfide + NADPH + H+ (R00115, EC 1.8.1.7). Catalysed by glutathione reductase (NADPH): gor (ML401_12135).
- NADP+ => NADPH. Isocitrate + NADP+ <=> 2-Oxoglutarate + CO2 + NADPH + H+ (R00267, EC 1.1.1.42). Catalysed by isocitrate dehydrogenase: ML401_21910.
- NADP+ => NADPH. 6-Phospho-D-gluconate + NADP+ <=> D-Ribulose 5-phosphate + CO2 + NADPH + H+ (R01528, EC 1.1.1.44). Catalysed by 6-phosphogluconate dehydrogenase: gnd (ML401_27720).
- NADP+ => NADPH. beta-D-Glucose 6-phosphate + NADP+ <=> D-Glucono-1,5-lactone 6-phosphate + NADPH + H+ (R02736, EC 1.1.1.363, 1.1.1.49). Catalysed by glucose-6-phosphate 1-dehydrogenase: zwf (ML401_27725).
- L-Ornithine => Putrescine. L-Ornithine <=> Putrescine + CO2 (R00670, EC 4.1.1.17). Catalysed by ornithine decarboxylase: ML401_03865.

Modules complete in this genome
- Glutathione biosynthesis, glutamate => glutathione (M00118)
